filtered-Reactions.tbl (DriesClose/Validation-PaRMMoSaHN): glucosinolate biosynthesis from homomethionine
Organism: an organism or community that the file does not name
7 reactions and 5 genes.

1. L-Cysteine hydrogen-sulfide-lyase (deaminating; pyruvate-forming), EC 4.4.1.1, 4.2.1.15
   H2O + L-Cysteine → H+ + Pyruvate + NH3 + H2S  (cytosol)
   Genes: BCPNCO_00570 or BCPNCO_02180 or BCPNCO_02185 or BCPNCO_04915 or BCPNCO_14250

2. L-Cystine L-Cysteine-lyase (deaminating), EC 4.4.1.1, 4.2.1.15
   H2O + L-Cystine ⇌ Pyruvate + NH3 + Thiocysteine  (cytosol)
   Genes: BCPNCO_00570 or BCPNCO_02180 or BCPNCO_02185 or BCPNCO_04915 or BCPNCO_14250

3. Cystathionine L-homocysteine-lyase (deaminating), EC 4.4.1.13, 4.4.1.6, 4.4.1.8
   H2O + Cystathionine → Pyruvate + NH3 + Homocysteine  (cytosol)
   Genes: BCPNCO_00570 or BCPNCO_02185 or BCPNCO_04915 or BCPNCO_14250

4. Selenocystathionine L-homocysteine-lyase (deaminating), EC 4.4.1.13, 4.4.1.6, 4.4.1.8
   H2O + Selenocystathionine → Pyruvate + NH3 + Selenohomocysteine  (cytosol)
   Genes: BCPNCO_00570 or BCPNCO_02185 or BCPNCO_04915 or BCPNCO_14250

5. S-Alkyl-L-cysteine alkylthiol-lyase (deaminating), EC 4.4.1.13, 4.4.1.6, 4.4.1.8
   H2O + H+ + S-Alkyl-L-cysteine → Pyruvate + NH3 + Alkyl thiol  (cytosol)
   Genes: BCPNCO_00570 or BCPNCO_02185 or BCPNCO_04915 or BCPNCO_14250

6. RS-CH2-CH(NH3+)COO- thiol-lyase (deaminating), EC 4.4.1.13, 4.4.1.6, 4.4.1.8
   H2O + H+ + S-Aryl-L-cysteine → Pyruvate + NH3 + RSH  (cytosol)
   Genes: BCPNCO_00570 or BCPNCO_02185 or BCPNCO_04915 or BCPNCO_14250

7. L-cystathionine L-homocysteine-lyase (deaminating; pyruvate-forming), EC 4.4.1.13, 4.4.1.6, 4.4.1.8
   H2O + (2R)-2-azaniumyl-4-{[(2R)-2-azaniumyl-2-carboxylatoethyl]sulfanyl}butanoate → Pyruvate + NH3 + Homocysteine  (cytosol)
   Genes: BCPNCO_00570 or BCPNCO_02185 or BCPNCO_04915 or BCPNCO_14250